A KEGG organism pathway
Organism: Bacillus amyloliquefaciens LFB112 (Prokaryotes > Bacteria > Bacilli > Bacillus)
Genes are placed on KEGG's reference pathway by orthology. The organism may not use every step.

Reaction sequence 1 (genes listed for only part of it):
(1) L-Leucine <=> 4-Methyl-2-oxopentanoate. L-Leucine + 2-Oxoglutarate <=> 4-Methyl-2-oxopentanoate + L-Glutamate (R01090, EC 2.6.1.42). Catalysed by branched-chain amino acid aminotransferase: U722_01425, U722_19035.
(2) 4-Methyl-2-oxopentanoate + Enzyme N6-(lipoyl)lysine => [Dihydrolipoyllysine-residue (2-methylpropanoyl)transferase] S-(3-methylbutanoyl)dihydrolipoyllysine. 4-Methyl-2-oxopentanoate + Thiamin diphosphate <=> 3-Methyl-1-hydroxybutyl-ThPP + CO2 (R07601, EC 1.2.4.4). Catalysed by 2-oxoisovalerate dehydrogenase E1 component subunit alpha: U722_12165; 2-oxoisovalerate dehydrogenase E1 component subunit beta: U722_12160. Then: 3-Methyl-1-hydroxybutyl-ThPP + Enzyme N6-(lipoyl)lysine <=> [Dihydrolipoyllysine-residue (2-methylpropanoyl)transferase] S-(3-methylbutanoyl)dihydrolipoyllysine + Thiamin diphosphate (R07602, EC 1.2.4.4). Catalysed by 2-oxoisovalerate dehydrogenase E1 component subunit alpha: U722_12165; 2-oxoisovalerate dehydrogenase E1 component subunit beta: U722_12160.
(3) [Dihydrolipoyllysine-residue (2-methylpropanoyl)transferase] S-(3-methylbutanoyl)dihydrolipoyllysine => 3-Methylbutanoyl-CoA + Enzyme N6-(dihydrolipoyl)lysine. 3-Methylbutanoyl-CoA + Enzyme N6-(dihydrolipoyl)lysine <=> CoA + [Dihydrolipoyllysine-residue (2-methylpropanoyl)transferase] S-(3-methylbutanoyl)dihydrolipoyllysine (R04097, EC 2.3.1.168). Catalysed by 2-oxoisovalerate dehydrogenase E2 component (dihydrolipoyl transacylase): U722_12155.
(4) Enzyme N6-(dihydrolipoyl)lysine => Enzyme N6-(lipoyl)lysine. Enzyme N6-(dihydrolipoyl)lysine + NAD+ <=> Enzyme N6-(lipoyl)lysine + NADH + H+ (R07618, EC 1.8.1.4). Catalysed by dihydrolipoyl dehydrogenase: acoL (U722_04155), U722_07685, U722_12170.
(5) From the product of step 3: 3-Methylbutanoyl-CoA => 3-Methylcrotonyl-CoA. Reaction R04095. No gene is listed for this step.
(6) 3-Methylcrotonyl-CoA => 3-Methylglutaconyl-CoA. Reaction R04138. No gene is listed for this step.
(7) 3-Methylglutaconyl-CoA <=> (S)-3-Hydroxy-3-methylglutaryl-CoA. Reaction R02085. No gene is listed for this step.
(8) (S)-3-Hydroxy-3-methylglutaryl-CoA => Acetoacetate. (S)-3-Hydroxy-3-methylglutaryl-CoA <=> Acetyl-CoA + Acetoacetate (R01360, EC 4.1.3.4). Catalysed by hydroxymethylglutaryl-CoA lyase: U722_09705.

Further reactions:
Propanoyl-CoA => (S)-Methylmalonyl-CoA. ATP + Propanoyl-CoA + HCO3- <=> ADP + Orthophosphate + (S)-Methylmalonyl-CoA (R01859, EC 6.4.1.3). Catalysed by propionyl-CoA carboxylase beta subunit: U722_12100.
(S)-Methylmalonyl-CoA <=> (R)-Methylmalonyl-CoA. (R)-Methylmalonyl-CoA <=> (S)-Methylmalonyl-CoA (R02765, EC 5.1.99.1). Catalysed by methylmalonyl-CoA/ethylmalonyl-CoA epimerase: U722_12105.
L-Leucine <=> 4-Methyl-2-oxopentanoate. L-Leucine + H2O + NAD+ <=> 4-Methyl-2-oxopentanoate + Ammonia + NADH + H+ (R01088, EC 1.4.1.9). Catalysed by leucine dehydrogenase: U722_12180.
3-Methyl-2-oxobutanoic acid + Thiamin diphosphate => 2-Methyl-1-hydroxypropyl-ThPP. 3-Methyl-2-oxobutanoic acid + Thiamin diphosphate <=> 2-Methyl-1-hydroxypropyl-ThPP + CO2 (R07599, EC 1.2.4.4). Catalysed by 2-oxoisovalerate dehydrogenase E1 component subunit alpha: U722_12165; 2-oxoisovalerate dehydrogenase E1 component subunit beta: U722_12160.
2-Methyl-1-hydroxypropyl-ThPP + Enzyme N6-(lipoyl)lysine <=> [Dihydrolipoyllysine-residue (2-methylpropanoyl)transferase] S-(2-methylpropanoyl)dihydrolipoyllysine + Thiamin diphosphate (R07600, EC 1.2.4.4). Catalysed by 2-oxoisovalerate dehydrogenase E1 component subunit alpha: U722_12165; 2-oxoisovalerate dehydrogenase E1 component subunit beta: U722_12160.
(S)-3-Methyl-2-oxopentanoic acid + Thiamin diphosphate => 2-Methyl-1-hydroxybutyl-ThPP. (S)-3-Methyl-2-oxopentanoic acid + Thiamin diphosphate <=> 2-Methyl-1-hydroxybutyl-ThPP + CO2 (R07603, EC 1.2.4.4). Catalysed by 2-oxoisovalerate dehydrogenase E1 component subunit alpha: U722_12165; 2-oxoisovalerate dehydrogenase E1 component subunit beta: U722_12160.
Enzyme N6-(lipoyl)lysine + 2-Methyl-1-hydroxybutyl-ThPP => [Dihydrolipoyllysine-residue (2-methylpropanoyl)transferase] S-(2-methylbutanoyl)dihydrolipoyllysine + Thiamin diphosphate. 2-Methyl-1-hydroxybutyl-ThPP + Enzyme N6-(lipoyl)lysine <=> [Dihydrolipoyllysine-residue (2-methylpropanoyl)transferase] S-(2-methylbutanoyl)dihydrolipoyllysine + Thiamin diphosphate (R07604, EC 1.2.4.4). Catalysed by 2-oxoisovalerate dehydrogenase E1 component subunit alpha: U722_12165; 2-oxoisovalerate dehydrogenase E1 component subunit beta: U722_12160.
[Dihydrolipoyllysine-residue (2-methylpropanoyl)transferase] S-(2-methylbutanoyl)dihydrolipoyllysine => (S)-2-Methylbutanoyl-CoA + Enzyme N6-(dihydrolipoyl)lysine. (S)-2-Methylbutanoyl-CoA + Enzyme N6-(dihydrolipoyl)lysine <=> CoA + [Dihydrolipoyllysine-residue (2-methylpropanoyl)transferase] S-(2-methylbutanoyl)dihydrolipoyllysine (R03174, EC 2.3.1.168). Catalysed by 2-oxoisovalerate dehydrogenase E2 component (dihydrolipoyl transacylase): U722_12155.
2-Methylacetoacetyl-CoA => Propanoyl-CoA + Acetyl-CoA. Propanoyl-CoA + Acetyl-CoA <=> CoA + 2-Methylacetoacetyl-CoA (R00927, EC 2.3.1.16). Catalysed by acetyl-CoA acyltransferase: U722_16090.
Acetyl-CoA <=> Acetoacetyl-CoA. 2 Acetyl-CoA <=> CoA + Acetoacetyl-CoA (R00238, EC 2.3.1.16, 2.3.1.9). Catalysed by acetyl-CoA C-acetyltransferase: U722_05350, U722_12225; acetyl-CoA acyltransferase: U722_16090.
[Dihydrolipoyllysine-residue (2-methylpropanoyl)transferase] S-(2-methylpropanoyl)dihydrolipoyllysine => 2-Methylpropanoyl-CoA + Enzyme N6-(dihydrolipoyl)lysine. 2-Methylpropanoyl-CoA + Enzyme N6-(dihydrolipoyl)lysine <=> CoA + [Dihydrolipoyllysine-residue (2-methylpropanoyl)transferase] S-(2-methylpropanoyl)dihydrolipoyllysine (R02662, EC 2.3.1.168). Catalysed by 2-oxoisovalerate dehydrogenase E2 component (dihydrolipoyl transacylase): U722_12155.
(S)-Methylmalonate semialdehyde => Methylmalonate. (S)-Methylmalonate semialdehyde + NAD+ + H2O <=> Methylmalonate + NADH + H+ (R03869, EC 1.2.1.3). Catalysed by aldehyde dehydrogenase (NAD+): U722_10395, U722_14425, U722_19650.
Acetoacetate <=> Acetoacetyl-CoA. Succinyl-CoA + Acetoacetate <=> Succinate + Acetoacetyl-CoA (R00410, EC 2.8.3.5). Catalysed by 3-oxoacid CoA-transferase subunit A: U722_09640; 3-oxoacid CoA-transferase subunit B: U722_09635.
L-Valine <=> 3-Methyl-2-oxobutanoic acid. L-Valine + 2-Oxoglutarate <=> 3-Methyl-2-oxobutanoic acid + L-Glutamate (R01214, EC 2.6.1.42). Catalysed by branched-chain amino acid aminotransferase: U722_01425, U722_19035.
L-Valine <=> 3-Methyl-2-oxobutanoic acid. L-Valine + H2O + NAD+ <=> 3-Methyl-2-oxobutanoic acid + Ammonia + NADH + H+ (R01434, EC 1.4.1.9). Catalysed by leucine dehydrogenase: U722_12180.
2-Methyl-3-oxopropanoate => Propanoyl-CoA. 2-Methyl-3-oxopropanoate + CoA + NAD+ <=> Propanoyl-CoA + CO2 + NADH + H+ (R00922, EC 1.2.1.27). Catalysed by malonate-semialdehyde dehydrogenase (acetylating) / methylmalonate-semialdehyde dehydrogenase: U722_19590.
L-Isoleucine <=> (S)-3-Methyl-2-oxopentanoic acid. L-Isoleucine + 2-Oxoglutarate <=> (S)-3-Methyl-2-oxopentanoic acid + L-Glutamate (R02199, EC 2.6.1.42). Catalysed by branched-chain amino acid aminotransferase: U722_01425, U722_19035.
L-3-Aminoisobutanoate <=> (S)-Methylmalonate semialdehyde. L-3-Aminoisobutanoate + 2-Oxoglutarate <=> (S)-Methylmalonate semialdehyde + L-Glutamate (R04188, EC 2.6.1.22). Catalysed by 4-aminobutyrate aminotransferase / (S)-3-amino-2-methylpropionate transaminase / 5-aminovalerate transaminase: U722_02105.

Name of this pathway: Valine, leucine and isoleucine degradation - Bacillus amyloliquefaciens LFB112
KEGG pathway bamf00280
Class: Metabolism > Amino acid metabolism
